# Metabolic pathways - Delftia lacustris (part 9 of 9)
KEGG pathway dla01100
Organism: Delftia lacustris (Prokaryotes > Bacteria > Betaproteobacteria > Delftia)
The steps and any description are KEGG's general ones. This genome's genes are matched to them by orthology.

## Further reactions
  Imidazole-4-acetaldehyde <=> Imidazole-4-acetate. Imidazole-4-acetaldehyde + NAD+ + H2O <=> Imidazole-4-acetate + NADH + H+ (R04065, EC 1.2.1.3). Catalysed by aldehyde dehydrogenase (NAD+): I6G47_23950, I6G47_31670.
  Mannitol <=> D-Mannitol 1-phosphate. D-Mannitol 1-phosphate + H2O <=> Mannitol + Orthophosphate (R02167, EC 3.1.3.22). Catalysed by mannitol-1-/sugar-/sorbitol-6-/2-deoxyglucose-6-phosphatase: hxpB (I6G47_31175).
  (S)-Lactaldehyde <=> (S)-Lactate. (S)-Lactaldehyde + NAD+ + H2O <=> (S)-Lactate + NADH + H+ (R01446, EC 1.2.1.22). Catalysed by lactaldehyde dehydrogenase / glycolaldehyde dehydrogenase: aldA.
  Arachidonate <=> Phosphatidylcholine. Phosphatidylcholine + H2O <=> 1-Acyl-sn-glycero-3-phosphocholine + Arachidonate (R01317, EC 3.1.1.4). Catalysed by secretory phospholipase A2: I6G47_29525; phospholipase A1/A2: I6G47_24785.
  Nicotinamide-beta-riboside <=> Nicotinamide. Nicotinamide-beta-riboside + Orthophosphate <=> Nicotinamide + alpha-D-Ribose 1-phosphate (R02294, EC 2.4.2.1). Catalysed by purine-nucleoside phosphorylase: deoD.
  Nicotinamide-beta-riboside <=> Nicotinamide D-ribonucleotide. Nicotinamide D-ribonucleotide + H2O <=> Nicotinamide-beta-riboside + Orthophosphate (R02323, EC 3.1.3.5). Catalysed by 5'-nucleotidase: I6G47_27095; 5'/3'-nucleotidase: surE; 5'-nucleotidase / UDP-sugar diphosphatase: I6G47_26985.
  Nicotinamide D-ribonucleotide <=> NAD+. ATP + Nicotinamide D-ribonucleotide <=> Diphosphate + NAD+ (R00137, EC 2.7.7.1). Catalysed by bifunctional NMN adenylyltransferase/nudix hydrolase: I6G47_27595.
  Nicotinamide D-ribonucleotide <=> Nicotinate D-ribonucleotide. Nicotinamide D-ribonucleotide + H2O <=> Nicotinate D-ribonucleotide + Ammonia (R02322, EC 3.5.1.42). Catalysed by nicotinamide-nucleotide amidase: I6G47_21125.
  L-Rhamnonate <=> 2-Dehydro-3-deoxy-L-rhamnonate. L-Rhamnonate <=> 2-Dehydro-3-deoxy-L-rhamnonate + H2O (R03774, EC 4.2.1.90). Catalysed by L-rhamnonate dehydratase: rhmD (I6G47_23340).
  2,4-Diketo-3-deoxy-L-fuconate <=> (S)-Lactate. 2,4-Diketo-3-deoxy-L-fuconate + H2O <=> (S)-Lactate + Pyruvate (R10691, EC 3.7.1.26). Catalysed by 2,4-didehydro-3-deoxy-L-rhamnonate hydrolase: I6G47_12595, I6G47_14015.
  Deoxyuridine <=> dUMP. dUMP + H2O <=> Deoxyuridine + Orthophosphate (R02102, EC 3.1.3.5). Catalysed by 5'-nucleotidase: I6G47_27095; 5'/3'-nucleotidase: surE; 5'-nucleotidase / UDP-sugar diphosphatase: I6G47_26985.
  Deoxyuridine <=> Uracil. Deoxyuridine + Orthophosphate <=> Uracil + 2-Deoxy-D-ribose 1-phosphate (R02484, EC 2.4.2.1). Catalysed by purine-nucleoside phosphorylase: deoD.
  (R)-Lactaldehyde <=> Methylglyoxal. (R)-Lactaldehyde + NAD+ <=> Methylglyoxal + NADH + H+ (R02527, EC 1.1.1.79). Catalysed by glyoxylate/hydroxypyruvate reductase: I6G47_17515, I6G47_25755, I6G47_27440.
  (R)-S-Lactoylglutathione <=> Methylglyoxal. (R)-S-Lactoylglutathione <=> Glutathione + Methylglyoxal (R02530, EC 4.4.1.5). Catalysed by lactoylglutathione lyase: gloA (I6G47_04470), I6G47_05310.
  beta-D-Fructose 6-phosphate <=> alpha-D-Glucose 6-phosphate. alpha-D-Glucose 6-phosphate <=> beta-D-Fructose 6-phosphate (R02740, EC 5.3.1.9). Catalysed by glucose-6-phosphate isomerase: pgi.
  3-Oxoacyl-[acyl-carrier protein] <=> (3R)-3-Hydroxyacyl-[acyl-carrier protein]. (3R)-3-Hydroxyacyl-[acyl-carrier protein] + NADP+ <=> 3-Oxoacyl-[acyl-carrier protein] + NADPH + H+ (R02767, EC 1.1.1.100). Catalysed by 3-oxoacyl-[acyl-carrier protein] reductase: I6G47_01835, I6G47_07640, I6G47_12795, I6G47_13385, I6G47_14090, I6G47_27940, I6G47_28935, fabG, I6G47_31660.
  (3R)-3-Hydroxyacyl-[acyl-carrier protein] <=> trans-2,3-Dehydroacyl-[acyl-carrier protein]. (3R)-3-Hydroxyacyl-[acyl-carrier protein] <=> trans-2,3-Dehydroacyl-[acyl-carrier protein] + H2O (R10208, EC 4.2.1.59). Catalysed by 3-hydroxyacyl-[acyl-carrier protein] dehydratase / trans-2-decenoyl-[acyl-carrier protein] isomerase: fabA; 3-hydroxyacyl-[acyl-carrier-protein] dehydratase: fabZ.
  UDP-N-acetylmuramoyl-L-alanine <=> UDP-N-acetylmuramoyl-L-alanyl-D-glutamate. ATP + UDP-N-acetylmuramoyl-L-alanine + D-Glutamate <=> ADP + Orthophosphate + UDP-N-acetylmuramoyl-L-alanyl-D-glutamate (R02783, EC 6.3.2.9). Catalysed by UDP-N-acetylmuramoylalanine--D-glutamate ligase: I6G47_17305.
  UDP-N-acetylmuramoyl-L-alanyl-gamma-D-glutamyl-L-lysine <=> UDPMurNAc(oyl-L-Ala-D-gamma-Glu-L-Lys-D-Ala-D-Ala). ATP + UDP-N-acetylmuramoyl-L-alanyl-gamma-D-glutamyl-L-lysine + D-Alanyl-D-alanine <=> ADP + Orthophosphate + UDPMurNAc(oyl-L-Ala-D-gamma-Glu-L-Lys-D-Ala-D-Ala) (R04573, EC 6.3.2.10). Catalysed by UDP-N-acetylmuramoyl-tripeptide--D-alanyl-D-alanine ligase: murF.
  UDPMurNAc(oyl-L-Ala-D-gamma-Glu-L-Lys-D-Ala-D-Ala) <=> MurAc(oyl-L-Ala-D-gamma-Glu-L-Lys-D-Ala-D-Ala)-diphospho-undecaprenol. UDPMurNAc(oyl-L-Ala-D-gamma-Glu-L-Lys-D-Ala-D-Ala) + di-trans,poly-cis-Undecaprenyl phosphate <=> UMP + MurAc(oyl-L-Ala-D-gamma-Glu-L-Lys-D-Ala-D-Ala)-diphospho-undecaprenol (R05629, EC 2.7.8.13). Catalysed by phospho-N-acetylmuramoyl-pentapeptide-transferase: I6G47_17310.
  MurAc(oyl-L-Ala-D-gamma-Glu-L-Lys-D-Ala-D-Ala)-diphospho-undecaprenol <=> Undecaprenyl-diphospho-N-acetylmuramoyl-(N-acetylglucosamine)-L-alanyl-gamma-D-glutamyl-L-lysyl-D-alanyl-D-alanine. MurAc(oyl-L-Ala-D-gamma-Glu-L-Lys-D-Ala-D-Ala)-diphospho-undecaprenol + UDP-N-acetyl-alpha-D-glucosamine <=> Undecaprenyl-diphospho-N-acetylmuramoyl-(N-acetylglucosamine)-L-alanyl-gamma-D-glutamyl-L-lysyl-D-alanyl-D-alanine + UDP (R05662, EC 2.4.1.227). Catalysed by UDP-N-acetylglucosamine--N-acetylmuramyl-(pentapeptide) pyrophosphoryl-undecaprenol N-acetylglucosamine transferase: murG.
  XTP <=> Xanthosine 5'-phosphate. XTP + H2O <=> Xanthosine 5'-phosphate + Diphosphate (R02720, EC 3.6.1.66). Catalysed by XTP/dITP diphosphohydrolase: rdgB.
  Pantetheine <=> Pantetheine 4'-phosphate. ATP + Pantetheine <=> ADP + Pantetheine 4'-phosphate (R02971, EC 2.7.1.33). Catalysed by type III pantothenate kinase: I6G47_18050.
  UDP-N-acetylmuramoyl-L-alanine <=> UDP-N-acetylmuramate. ATP + UDP-N-acetylmuramate + L-Alanine <=> ADP + Orthophosphate + UDP-N-acetylmuramoyl-L-alanine (R03193, EC 6.3.2.8). Catalysed by UDP-N-acetylmuramate--alanine ligase: I6G47_17290.
  4-Trimethylammoniobutanal <=> 4-Trimethylammoniobutanoate. 4-Trimethylammoniobutanal + NAD+ + H2O <=> 4-Trimethylammoniobutanoate + NADH + H+ (R03283, EC 1.2.1.3). Catalysed by aldehyde dehydrogenase (NAD+): I6G47_23950, I6G47_31670.
  3-Hydroxyphenylacetate <=> 3,4-Dihydroxyphenylacetate. 3-Hydroxyphenylacetate + Oxygen + NADH + H+ <=> 3,4-Dihydroxyphenylacetate + NAD+ + H2O (R03299, EC 1.14.14.9). Catalysed by 4-hydroxyphenylacetate 3-monooxygenase: I6G47_08245.
  2-Carboxy-2,5-dihydro-5-oxofuran-2-acetate <=> 3-Carboxy-cis,cis-muconate (R03307, EC 5.5.1.2). Catalysed by 3-carboxy-cis,cis-muconate cycloisomerase: pcaB (I6G47_17465), I6G47_20085, I6G47_32020, I6G47_32145, I6G47_33680.
  3-Carboxy-cis,cis-muconate <=> 3,4-Dihydroxybenzoate. 3,4-Dihydroxybenzoate + Oxygen <=> 3-Carboxy-cis,cis-muconate (R01631, EC 1.13.11.3). Catalysed by protocatechuate 3,4-dioxygenase, beta subunit: pcaG (I6G47_32025), I6G47_32155.
  2-Carboxy-2,5-dihydro-5-oxofuran-2-acetate <=> 2-Oxo-2,3-dihydrofuran-5-acetate. 2-Carboxy-2,5-dihydro-5-oxofuran-2-acetate <=> 2-Oxo-2,3-dihydrofuran-5-acetate + CO2 (R03470, EC 4.1.1.44). Catalysed by 4-carboxymuconolactone decarboxylase: I6G47_11360, I6G47_20090.
  2',3'-Cyclic AMP <=> 3'-AMP. 2',3'-Cyclic AMP + H2O <=> 3'-AMP (R03537, EC 3.1.4.16). Catalysed by 2',3'-cyclic-nucleotide 2'-phosphodiesterase / 3'-nucleotidase: I6G47_14795.
  3'-AMP <=> Adenosine. 3'-AMP + H2O <=> Adenosine + Orthophosphate (R01562, EC 3.1.3.6). Catalysed by 2',3'-cyclic-nucleotide 2'-phosphodiesterase / 3'-nucleotidase: I6G47_14795; 5'/3'-nucleotidase: surE.
  2',3'-Cyclic UMP <=> 3'-UMP. 2',3'-Cyclic UMP + H2O <=> 3'-UMP (R03538, EC 3.1.4.16). Catalysed by 2',3'-cyclic-nucleotide 2'-phosphodiesterase / 3'-nucleotidase: I6G47_14795.
  3'-UMP <=> Uridine. 3'-UMP + H2O <=> Uridine + Orthophosphate (R01877, EC 3.1.3.6). Catalysed by 2',3'-cyclic-nucleotide 2'-phosphodiesterase / 3'-nucleotidase: I6G47_14795; 5'/3'-nucleotidase: surE.
  Carbamate <=> Carbamoyl phosphate. ATP + Carbamate <=> ADP + Carbamoyl phosphate (R01395, EC 6.3.5.5). Catalysed by carbamoyl-phosphate synthase large subunit: carB; carbamoyl-phosphate synthase small subunit: carA.
  D-Allose 6-phosphate <=> D-Allulose 6-phosphate (R09030, EC 5.3.1.6). Catalysed by ribose 5-phosphate isomerase B: rpiB.
  L-Selenocysteine <=> L-Alanine + Hydrogen selenide. L-Selenocysteine + Reduced acceptor <=> Hydrogen selenide + L-Alanine + Acceptor (R03599, EC 4.4.1.16). Catalysed by cysteine desulfurase / selenocysteine lyase: I6G47_26665.
  Hydrogen selenide <=> Selenophosphoric acid. ATP + Hydrogen selenide + H2O <=> AMP + Selenophosphoric acid + Orthophosphate (R03595, EC 2.7.9.3). Catalysed by selenide, water dikinase: selD (I6G47_06590).
  Selenophosphoric acid <=> L-Selenocysteinyl-tRNA(Sec). L-Seryl-tRNA(Sec) + Selenophosphoric acid <=> L-Selenocysteinyl-tRNA(Sec) + Orthophosphate (R08219, EC 2.9.1.1). Catalysed by L-seryl-tRNA(Ser) seleniumtransferase: I6G47_06555.
  Linoleate <=> Phosphatidylcholine. Phosphatidylcholine + H2O <=> 1-Acyl-sn-glycero-3-phosphocholine + Linoleate (R07064, EC 3.1.1.4). Catalysed by secretory phospholipase A2: I6G47_29525; phospholipase A1/A2: I6G47_24785.
  Glutaminyl-tRNA <=> L-Glutamine. ATP + L-Glutamine + tRNA(Gln) <=> AMP + Diphosphate + Glutaminyl-tRNA (R03652, EC 6.1.1.18). Catalysed by glutaminyl-tRNA synthetase: I6G47_11765.
  5,6-Dihydroxyindole <=> Indole-5,6-quinone. 2 5,6-Dihydroxyindole + Oxygen <=> 2 Indole-5,6-quinone + 2 H2O (R04884, EC 1.14.18.1). Catalysed by tyrosinase: I6G47_16590.
  2-Dehydro-3-deoxy-L-fuconate <=> L-Fuconate. L-Fuconate <=> 2-Dehydro-3-deoxy-L-fuconate + H2O (R03688, EC 4.2.1.68). Catalysed by L-fuconate dehydratase: I6G47_12590.
  Phylloquinone <=> Phylloquinol. Phylloquinone + NADH + H+ <=> Phylloquinol + NAD+ (R03816, EC 1.6.5.2). Catalysed by NAD(P)H dehydrogenase (quinone): I6G47_21650; NAD(P)H dehydrogenase (quinone): I6G47_03895.
  Glutaminyl-tRNA <=> L-Glutamyl-tRNA(Gln). Glutaminyl-tRNA + L-Glutamate + Orthophosphate + ADP <=> L-Glutamyl-tRNA(Gln) + L-Glutamine + ATP + H2O (R03905, EC 6.3.5.7). Catalysed by aspartyl-tRNA(Asn)/glutamyl-tRNA(Gln) amidotransferase subunit A: I6G47_14075, I6G47_17430, I6G47_22625, gatA (I6G47_24075), I6G47_28520; aspartyl-tRNA(Asn)/glutamyl-tRNA(Gln) amidotransferase subunit B: gatB (I6G47_24070); aspartyl-tRNA(Asn)/glutamyl-tRNA(Gln) amidotransferase subunit C: gatC (I6G47_24080).
  2',3'-Cyclic CMP <=> 3'-CMP. 2',3'-Cyclic CMP + H2O <=> 3'-CMP (R03929, EC 3.1.4.16). Catalysed by 2',3'-cyclic-nucleotide 2'-phosphodiesterase / 3'-nucleotidase: I6G47_14795.
  3'-CMP <=> Cytidine. 3'-CMP + H2O <=> Cytidine + Orthophosphate (R02370, EC 3.1.3.6). Catalysed by 2',3'-cyclic-nucleotide 2'-phosphodiesterase / 3'-nucleotidase: I6G47_14795; 5'/3'-nucleotidase: surE.
  Chloranil <=> Tetrachlorohydroquinone. Tetrachlorohydroquinone + NAD+ <=> Chloranil + NADH + H+ (R11585, EC 1.1.1.404). Catalysed by tetrachlorobenzoquinone reductase: I6G47_19800, I6G47_32225.
  3-Hydroxyisovaleryl-CoA <=> 3-Methylcrotonyl-CoA. 3-Hydroxyisovaleryl-CoA <=> 3-Methylcrotonyl-CoA + H2O (R04137, EC 4.2.1.17). Catalysed by enoyl-CoA hydratase: I6G47_16995.
  (2S,3S)-3-Hydroxy-2-methylbutanoyl-CoA <=> 2-Methylbut-2-enoyl-CoA. (2S,3S)-3-Hydroxy-2-methylbutanoyl-CoA <=> 2-Methylbut-2-enoyl-CoA + H2O (R04204, EC 4.2.1.17). Catalysed by enoyl-CoA hydratase: I6G47_16995.
  2-Methylbut-2-enoyl-CoA <=> (S)-2-Methylbutanoyl-CoA. (S)-2-Methylbutanoyl-CoA + Acceptor <=> 2-Methylbut-2-enoyl-CoA + Reduced acceptor (R03172, EC 1.3.8.1, 1.3.8.7). Catalysed by butyryl-CoA dehydrogenase: I6G47_22415, I6G47_25675; acyl-CoA dehydrogenase: I6G47_05755, I6G47_07275, I6G47_09015, I6G47_13245, I6G47_22125, I6G47_22710.
  2-Hydroxy-2-hydropyrone-4,6-dicarboxylate <=> 2-Pyrone-4,6-dicarboxylate. 2-Hydroxy-2-hydropyrone-4,6-dicarboxylate + NAD+ <=> 2-Pyrone-4,6-dicarboxylate + NADH + H+ (R04278, EC 1.1.1.312). Catalysed by 2-hydroxy-4-carboxymuconate semialdehyde hemiacetal dehydrogenase: I6G47_02140.
  2-Pyrone-4,6-dicarboxylate <=> (1E)-4-Oxobut-1-ene-1,2,4-tricarboxylate. 2-Pyrone-4,6-dicarboxylate + H2O <=> (1E)-4-Oxobut-1-ene-1,2,4-tricarboxylate (R04277, EC 3.1.1.57). Catalysed by 2-pyrone-4,6-dicarboxylate lactonase: I6G47_02125, I6G47_02305, I6G47_32015, I6G47_32140, I6G47_33670.
  (1E)-4-Oxobut-1-ene-1,2,4-tricarboxylate <=> (1E,3E)-4-Hydroxybuta-1,3-diene-1,2,4-tricarboxylate (R07839, EC 5.3.2.8). Catalysed by 4-oxalomesaconate tautomerase: I6G47_02105.
  2-Hydroxy-2-hydropyrone-4,6-dicarboxylate <=> 2-Pyrone-4,6-dicarboxylate. 2-Hydroxy-2-hydropyrone-4,6-dicarboxylate + NADP+ <=> 2-Pyrone-4,6-dicarboxylate + NADPH + H+ (R04279, EC 1.1.1.312). Catalysed by 2-hydroxy-4-carboxymuconate semialdehyde hemiacetal dehydrogenase: I6G47_02140.
  4-Carboxy-4-hydroxy-2-oxoadipate <=> (1E)-4-Oxobut-1-ene-1,2,4-tricarboxylate. 4-Carboxy-4-hydroxy-2-oxoadipate <=> (1E)-4-Oxobut-1-ene-1,2,4-tricarboxylate + H2O (R04478, EC 4.2.1.83). Catalysed by 4-oxalmesaconate hydratase: I6G47_02115; 4-oxalomesaconate hydratase: I6G47_26125.
  3-(3-Hydroxyphenyl)propanoic acid <=> 3-(2,3-Dihydroxyphenyl)propanoate. 3-(3-Hydroxyphenyl)propanoic acid + Oxygen + NADH + H+ <=> 3-(2,3-Dihydroxyphenyl)propanoate + H2O + NAD+ (R06786, EC 1.14.13.127). Catalysed by 3-(3-hydroxy-phenyl)propionate hydroxylase: I6G47_04090, I6G47_24915.
  Phenylpropanoate <=> cis-3-(Carboxy-ethyl)-3,5-cyclo-hexadiene-1,2-diol. Phenylpropanoate + Oxygen + NADH + H+ <=> cis-3-(Carboxy-ethyl)-3,5-cyclo-hexadiene-1,2-diol + NAD+ (R06782, EC 1.14.12.19). Catalysed by 3-phenylpropionate/trans-cinnamate dioxygenase ferredoxin reductase component: I6G47_12395.
  5-Hydroxyindoleacetaldehyde <=> 5-Hydroxyindoleacetate. 5-Hydroxyindoleacetaldehyde + NAD+ + H2O <=> 5-Hydroxyindoleacetate + H+ + NADH (R04903, EC 1.2.1.3). Catalysed by aldehyde dehydrogenase (NAD+): I6G47_23950, I6G47_31670.
  L-Selenocystathionine <=> Selenohomocysteine. L-Selenocystathionine + H2O <=> Selenohomocysteine + Ammonia + Pyruvate (R04941, EC 4.4.1.13). Catalysed by cysteine-S-conjugate beta-lyase: I6G47_03950, metC.
  Selenohomocysteine <=> L-Selenomethionine. Selenohomocysteine + 5-Methyltetrahydropteroyltri-L-glutamate <=> L-Selenomethionine + Tetrahydropteroyltri-L-glutamate (R09365, EC 2.1.1.13, 2.1.1.14). Catalysed by 5-methyltetrahydrofolate--homocysteine methyltransferase: I6G47_22550, metH; 5-methyltetrahydropteroyltriglutamate--homocysteine methyltransferase: I6G47_02745.
  L-Selenomethionine <=> Selenomethionyl-tRNA(Met). ATP + L-Selenomethionine + tRNA(Met) <=> AMP + Diphosphate + Selenomethionyl-tRNA(Met) (R04773, EC 6.1.1.10). Catalysed by methionyl-tRNA synthetase: metG (I6G47_15065).
  2',3'-Cyclic GMP <=> Guanosine 3'-phosphate. 2',3'-Cyclic GMP + H2O <=> Guanosine 3'-phosphate (R05135, EC 3.1.4.16). Catalysed by 2',3'-cyclic-nucleotide 2'-phosphodiesterase / 3'-nucleotidase: I6G47_14795.
  Guanosine 3'-phosphate <=> Guanosine. Guanosine 3'-phosphate + H2O <=> Guanosine + Orthophosphate (R02148, EC 3.1.3.6). Catalysed by 2',3'-cyclic-nucleotide 2'-phosphodiesterase / 3'-nucleotidase: I6G47_14795; 5'/3'-nucleotidase: surE.
  trans-3-Chloroacrylic acid <=> trans-3-Chloroallyl aldehyde. trans-3-Chloroallyl aldehyde + H2O <=> trans-3-Chloroacrylic acid + 2 H+ (R05237, EC 1.2.1.3). Catalysed by aldehyde dehydrogenase (NAD+): I6G47_23950, I6G47_31670.
  trans-3-Chloroallyl aldehyde <=> trans-3-Chloro-2-propene-1-ol. trans-3-Chloro-2-propene-1-ol + NAD+ <=> trans-3-Chloroallyl aldehyde + NADH + H+ (R05233, EC 1.1.1.1). Catalysed by S-(hydroxymethyl)glutathione dehydrogenase / alcohol dehydrogenase: I6G47_12120; alcohol dehydrogenase, propanol-preferring: adhP.
  trans-3-Chloro-2-propene-1-ol <=> trans-1,3-Dichloropropene. trans-1,3-Dichloropropene + H2O <=> trans-3-Chloro-2-propene-1-ol + Hydrochloric acid (R05367, EC 3.8.1.5). Catalysed by haloalkane dehalogenase: tadA (I6G47_00105).
  cis-3-Chloroacrylic acid <=> cis-3-Chloroallyl aldehyde. cis-3-Chloroallyl aldehyde + H2O <=> cis-3-Chloroacrylic acid + 2 H+ (R05238, EC 1.2.1.3). Catalysed by aldehyde dehydrogenase (NAD+): I6G47_23950, I6G47_31670.
  cis-3-Chloroallyl aldehyde <=> cis-3-Chloro-2-propene-1-ol. cis-3-Chloro-2-propene-1-ol + NAD+ <=> cis-3-Chloroallyl aldehyde + NADH + H+ (R05234, EC 1.1.1.1). Catalysed by S-(hydroxymethyl)glutathione dehydrogenase / alcohol dehydrogenase: I6G47_12120; alcohol dehydrogenase, propanol-preferring: adhP.
  cis-3-Chloro-2-propene-1-ol <=> cis-1,3-Dichloropropene. cis-1,3-Dichloropropene + H2O <=> cis-3-Chloro-2-propene-1-ol + Hydrochloric acid (R05368, EC 3.8.1.5). Catalysed by haloalkane dehalogenase: tadA.
  Chloroacetic acid <=> Chloroacetaldehyde. Chloroacetaldehyde + NAD+ + H2O <=> Chloroacetic acid + NADH + H+ (R05286, EC 1.2.1.3). Catalysed by aldehyde dehydrogenase (NAD+): I6G47_23950, I6G47_31670.
  2-Chloroethanol <=> 1,2-Dichloroethane. 1,2-Dichloroethane + H2O <=> 2-Chloroethanol + Hydrochloric acid (R05284, EC 3.8.1.5). Catalysed by haloalkane dehalogenase: tadA.
  Chloroacetic acid <=> Glycolate. Chloroacetic acid + H2O <=> Glycolate + Hydrochloric acid (R05287, EC 3.8.1.3). Catalysed by haloacetate dehalogenase: I6G47_02950.
  Adipyl-CoA <=> 5-Carboxy-2-pentenoyl-CoA. Adipyl-CoA + FAD <=> 5-Carboxy-2-pentenoyl-CoA + FADH2 (R06943, EC 1.3.99.-). Catalysed by acyl-CoA dehydrogenase: I6G47_18740, I6G47_22585.
  2-Chloromaleylacetate <=> 2-Maleylacetate. 2-Chloromaleylacetate + NADH <=> 2-Maleylacetate + NAD+ + Cl- (R05355, EC 1.3.1.32). Catalysed by maleylacetate reductase: I6G47_32010, I6G47_32135, I6G47_33665.
  cis-2-Chloro-4-carboxymethylenebut-2-en-1,4-olide <=> 2-Chloromaleylacetate. cis-2-Chloro-4-carboxymethylenebut-2-en-1,4-olide + H2O <=> 2-Chloromaleylacetate (R05511, EC 3.1.1.45). Catalysed by carboxymethylenebutenolidase: I6G47_29290.
  D-Arabitol <=> D-Xylulose. D-Arabitol + NAD+ <=> D-Xylulose + NADH + H+ (R05604, EC 1.1.1.11). Catalysed by D-arabinitol 4-dehydrogenase: I6G47_27790.
  D-Galactarate <=> 5-Dehydro-4-deoxy-D-glucarate. D-Galactarate <=> 5-Dehydro-4-deoxy-D-glucarate + H2O (R05608, EC 4.2.1.42). Catalysed by galactarate dehydratase: garD (I6G47_22990); L-talarate/galactarate dehydratase: I6G47_02915.
  Cobalt-precorrin 3 <=> Cobalt-precorrin 4. Cobalt-precorrin 3 + S-Adenosyl-L-methionine <=> Cobalt-precorrin 4 + S-Adenosyl-L-homocysteine (R05809, EC 2.1.1.131). Catalysed by precorrin-3B C17-methyltransferase / cobalt-factor III methyltransferase: cobJ.
  L-Allothreonine <=> Glycine. L-Allothreonine <=> Glycine + Acetaldehyde (R06171, EC 4.1.2.48). Catalysed by threonine aldolase: I6G47_26935.
  (R,R)-Tartaric acid <=> 2-Hydroxy-3-oxosuccinate. (R,R)-Tartaric acid + NAD+ <=> 2-Hydroxy-3-oxosuccinate + NADH + H+ (R06180, EC 1.1.1.93). Catalysed by tartrate dehydrogenase/decarboxylase / D-malate dehydrogenase: I6G47_12370, I6G47_13965.
  1-(1-Alkenyl)-sn-glycero-3-phosphoethanolamine <=> O-1-Alk-1-enyl-2-acyl-sn-glycero-3-phosphoethanolamine. O-1-Alk-1-enyl-2-acyl-sn-glycero-3-phosphoethanolamine + H2O <=> 1-(1-Alkenyl)-sn-glycero-3-phosphoethanolamine + Carboxylate (R07379, EC 3.1.1.4). Catalysed by secretory phospholipase A2: I6G47_29525; phospholipase A1/A2: I6G47_24785.
  4-Fluorocatechol <=> 3-Fluoro-cis,cis-muconate. 4-Fluorocatechol + Oxygen <=> 3-Fluoro-cis,cis-muconate (R08115, EC 1.13.11.1). Catalysed by catechol 1,2-dioxygenase: I6G47_14960.
  3-Fluoro-cis,cis-muconate <=> 4-Fluoromuconolactone (R08116, EC 5.5.1.1). Catalysed by muconate cycloisomerase: I6G47_14945.
  4-Fluoromuconolactone <=> 2-Maleylacetate. 4-Fluoromuconolactone + H2O <=> 2-Maleylacetate + Hydrofluoric acid (R08121, EC 3.1.1.45). Catalysed by carboxymethylenebutenolidase: I6G47_29290.
  7,9,12-Decaketide intermediate 4 <=> 7,9,12-Decaketide intermediate 5. 7,9,12-Decaketide intermediate 4 + NADPH + H+ <=> 7,9,12-Decaketide intermediate 5 + NADP+ (R09264, EC 1.1.1.-). Catalysed by ketoreductase: I6G47_07195.
  1D-chiro-Inositol <=> 1-Keto-D-chiro-inositol. 1D-chiro-Inositol + NAD+ <=> 1-Keto-D-chiro-inositol + NADH + H+ (R09951, EC 1.1.1.369). Catalysed by myo-inositol 2-dehydrogenase / D-chiro-inositol 1-dehydrogenase: I6G47_09065.
  1-Keto-D-chiro-inositol <=> 2,4,6/3,5-Pentahydroxycyclohexanone (R09952, EC 5.3.99.11). Catalysed by 2-keto-myo-inositol isomerase: I6G47_09060.
  2-Dehydro-3-deoxy-L-fuconate <=> 2,4-Diketo-3-deoxy-L-fuconate. 2-Dehydro-3-deoxy-L-fuconate + NAD+ <=> 2,4-Diketo-3-deoxy-L-fuconate + NADH + H+ (R10690, EC 1.1.1.434). Catalysed by 2-dehydro-3-deoxy-L-fuconate 4-dehydrogenase: I6G47_12600.
  (S)-2-Aminobutanoate <=> 2-Oxobutanoate. (S)-2-Aminobutanoate + 2-Oxoglutarate <=> 2-Oxobutanoate + L-Glutamate (R10991, EC 2.6.1.42). Catalysed by branched-chain amino acid aminotransferase: I6G47_23860.
  (S)-2-Aminobutanoate <=> gamma-L-Glutamyl-L-2-aminobutyrate. ATP + L-Glutamate + (S)-2-Aminobutanoate <=> ADP + Orthophosphate + gamma-L-Glutamyl-L-2-aminobutyrate (R10993, EC 6.3.2.2). Catalysed by glutamate---cysteine ligase: gshA.
  gamma-L-Glutamyl-L-2-aminobutyrate <=> Ophthalmate. ATP + gamma-L-Glutamyl-L-2-aminobutyrate + Glycine <=> ADP + Orthophosphate + Ophthalmate (R10994, EC 6.3.2.3). Catalysed by glutathione synthase: gshB.
  H. pylori KDO2-lipid IVA <=> Stearoyl-KDO2-lipid IVA. Octadecanoyl-[acyl-carrier protein] + H. pylori KDO2-lipid IVA <=> Stearoyl-KDO2-lipid IVA + Acyl-carrier protein (R12193, EC 2.3.1.-). Catalysed by Kdo2-lipid IVA lauroyltransferase/acyltransferase: I6G47_27735, I6G47_27740.
  Acyl-[acyl-carrier protein] <=> Acyl phosphate. Acyl-[acyl-carrier protein] + Orthophosphate <=> Acyl phosphate + Acyl-carrier protein (R12240, EC 2.3.1.274). Catalysed by phosphate acyltransferase: plsX (I6G47_29655).
  beta-L-Fucopyranose <=> L-Fucono-1,5-lactone. beta-L-Fucopyranose + NADP+ <=> L-Fucono-1,5-lactone + NADPH + H+ (R13105, EC 1.1.1.435). Catalysed by L-fucose dehydrogenase: I6G47_12580.
  2-Aminoethylphosphonate <=> Phosphonoacetaldehyde. 2-Aminoethylphosphonate + Oxygen + H2O <=> Phosphonoacetaldehyde + Ammonia + Hydrogen peroxide (R13389, EC 1.5.3.27). Catalysed by 2-(methylaminoethyl)phosphonate oxidase: I6G47_18115.
  Acyl-[acyl-carrier protein] + Malonyl-[acyl-carrier protein] <=> 3-Oxoacyl-[acyl-carrier protein] + CO2 + Acyl-carrier protein (R02768, EC 2.3.1.179, 2.3.1.41). Catalysed by 3-oxoacyl-[acyl-carrier-protein] synthase I: fabB; 3-oxoacyl-[acyl-carrier-protein] synthase II: fabF.
  1,3,4,6-Tetrachloro-1,4-cyclohexadiene + H2O <=> 2,4,5-Trichloro-2,5-cyclohexadiene-1-ol + Hydrochloric acid (R05369, EC 3.8.1.5). Catalysed by haloalkane dehalogenase: tadA.
  2,4,5-Trichloro-2,5-cyclohexadiene-1-ol + H2O <=> 2,5-Dichloro-2,5-cyclohexadiene-1,4-diol + Hydrochloric acid (R05370, EC 3.8.1.5). Catalysed by haloalkane dehalogenase: tadA.

## Other genes on the map
  ccoN (I6G47_10350): cytochrome-c oxidase, cbb3-type subunit I [K00404; EC 7.1.1.9]
  ccoO (I6G47_10345): cytochrome-c oxidase, cbb3-type subunit II [K00405]
  ccoP (I6G47_10335): cytochrome-c oxidase, cbb3-type subunit III [K00406]
  I6G47_10340: cbb3-type cytochrome c oxidase subunit 3 [K00407]
  petA (I6G47_28210): ubiquinol-cytochrome c reductase iron-sulfur subunit [K00411; EC 7.1.1.8]
  I6G47_28215: cytochrome bc complex cytochrome b subunit [K00412]
  I6G47_28220: cytochrome c1 [K00413]
  cydX (I6G47_12180): cytochrome bd-I oxidase subunit CydX [K00424; EC 7.1.1.7]
  I6G47_29045: fatty acid desaturase [K00507; EC 1.14.19.1]
  atpB (I6G47_24410): F0F1 ATP synthase subunit A [K02108]
  I6G47_24420: F0F1 ATP synthase subunit B [K02109]
  atpE (I6G47_24415): F0F1 ATP synthase subunit C [K02110]
  I6G47_24430: F0F1 ATP synthase subunit alpha [K02111; EC 7.1.2.2, 7.2.2.1]
  atpD (I6G47_24440): F0F1 ATP synthase subunit beta [K02112; EC 7.1.2.2, 7.2.2.1]
  I6G47_24425: F0F1 ATP synthase subunit delta [K02113]
  I6G47_24445: F0F1 ATP synthase subunit epsilon [K02114]
  atpG (I6G47_24435): F0F1 ATP synthase subunit gamma [K02115]
  I6G47_15890: cytochrome c oxidase assembly protein [K02258]
  ctaD (I6G47_15895): cytochrome c oxidase subunit I [K02274; EC 7.1.1.9]
  coxB (I6G47_15900): cytochrome c oxidase subunit II [K02275; EC 7.1.1.9]
  I6G47_15880: cytochrome c oxidase subunit 3 [K02276; EC 7.1.1.9]
  cyoC (I6G47_03815): cytochrome o ubiquinol oxidase subunit III [K02299]
  cyoD (I6G47_03810): cytochrome o ubiquinol oxidase subunit IV [K02300]
  I6G47_11870: 2Fe-2S iron-sulfur cluster binding domain-containing protein [K02639]
  I6G47_17325: penicillin-binding protein 2 [K03587; EC 3.4.16.4]
  mtgA (I6G47_17250): monofunctional biosynthetic peptidoglycan transglycosylase [K03814; EC 2.4.99.28]
  I6G47_17780: aromatic ring-hydroxylating dioxygenase subunit alpha [K03862; EC 1.14.13.82]
  I6G47_17760: oxidoreductase [K03863]
  I6G47_32005: oxidoreductase [K03863]
  I6G47_09250: NAD(P)/FAD-dependent oxidoreductase [K03885; EC 1.6.5.9]
  I6G47_30860: FAD-dependent oxidoreductase [K03885; EC 1.6.5.9]
  I6G47_20190: transglycosylase domain-containing protein [K05366; EC 2.4.99.28, 3.4.16.4]
  I6G47_27845: penicillin-binding protein 1A [K05366; EC 2.4.99.28, 3.4.16.4]
  pbpC (I6G47_29410): penicillin-binding protein 1C [K05367; EC 2.4.99.28]
  mrdA (I6G47_24100): penicillin-binding protein 2 [K05515; EC 3.4.16.4]
  I6G47_24255: D-alanyl-D-alanine carboxypeptidase [K07258; EC 3.4.16.4]
  dacB (I6G47_19740): D-alanyl-D-alanine carboxypeptidase/D-alanyl-D-alanine-endopeptidase [K07259; EC 3.4.16.4, 3.4.21.-]
  I6G47_10455: c-type cytochrome [K08738]
  I6G47_16825: c-type cytochrome [K08738]
  I6G47_00455: lysine N(6)-hydroxylase/L-ornithine N(5)-oxygenase family protein [K10531; EC 1.14.13.195, 1.14.13.196]
  I6G47_12575: L-rhamnose mutarotase [K29028; EC 5.1.3.29]

## Modules complete in this genome
  Lysine biosynthesis, DAP dehydrogenase pathway, aspartate => lysine (M00526)
  Valine/isoleucine biosynthesis, pyruvate => valine / 2-oxobutanoate => isoleucine (M00019)
  Serine biosynthesis, glycerate-3P => serine (M00020)
  Cysteine biosynthesis, serine => cysteine (M00021)
  Shikimate pathway, phosphoenolpyruvate + erythrose-4P => chorismate (M00022)
  Tryptophan biosynthesis, chorismate => tryptophan (M00023)
  Phenylalanine biosynthesis, chorismate => phenylpyruvate => phenylalanine (M00024)
  Tyrosine biosynthesis, chorismate => HPP => tyrosine (M00025)
  Riboflavin biosynthesis, plants and bacteria, GTP => riboflavin/FMN/FAD (M00125)
  Tetrahydrofolate biosynthesis, GTP => THF (M00126)
  Histidine biosynthesis, PRPP => histidine (M00026)
  Ornithine biosynthesis, glutamate => ornithine (M00028)
  Pyrimidine degradation, uracil => beta-alanine, thymine => 3-aminoisobutanoate (M00046)
  De novo purine biosynthesis, PRPP + glutamine => IMP (M00048)
  Adenine ribonucleotide biosynthesis, IMP => ADP,ATP (M00049)
  Guanine ribonucleotide biosynthesis, IMP => GDP,GTP (M00050)
  Pyrimidine ribonucleotide biosynthesis, UMP => UDP/UTP,CDP/CTP (M00052)
  Cytochrome c oxidase, cbb3-type (M00156)
  Deoxyribonucleotide biosynthesis, ADP/GDP/CDP/UDP => dATP/dGTP/dCTP/dUTP (M00053)
  beta-Oxidation, acyl-CoA synthesis (M00086)
  CMP-KDO biosynthesis, ribulose-5P => CMP-KDO (M00063)
  Cytochrome bd ubiquinol oxidase (M00153)
  Histidine degradation, histidine => N-formiminoglutamate => glutamate (M00045)
  NADH:quinone oxidoreductase, prokaryotes (M00144)
  Succinate dehydrogenase, prokaryotes (M00149)
  Citrate cycle, first carbon oxidation, oxaloacetate => 2-oxoglutarate (M00010)
  Citrate cycle, second carbon oxidation, 2-oxoglutarate => oxaloacetate (M00011)
  Glyoxylate cycle (M00012)
  Glycolysis, core module involving three-carbon compounds (M00002)
  Gluconeogenesis, oxaloacetate => fructose-6P (M00003)
  PRPP biosynthesis, ribose-5P => PRPP (M00005)
  Glutathione biosynthesis, glutamate => glutathione (M00118)
  Pantothenate biosynthesis, valine/L-aspartate => pantothenate (M00119)
  Pentose phosphate pathway, non-oxidative phase, fructose-6P => ribose-5P (M00007)
  Citrate cycle (TCA cycle, Krebs cycle) (M00009)
  Proline biosynthesis, glutamate => proline (M00015)
  Lysine biosynthesis, succinyl-DAP pathway, aspartate => lysine (M00016)
  Threonine biosynthesis, aspartate => homoserine => threonine (M00018)
  Coenzyme A biosynthesis, pantothenate => CoA (M00120)
  Heme biosynthesis, plants and bacteria, glutamate => heme (M00121)
  Cobalamin biosynthesis, cobyrinate a,c-diamide => cobalamin (M00122)
  Biotin biosynthesis, pimeloyl-ACP/CoA => biotin (M00123)
  Assimilatory sulfate reduction, sulfate => H2S (M00176)
  Cytochrome bc1 complex respiratory unit (M00151)
  Cytochrome c oxidase, prokaryotes (M00155)
  Glycine cleavage system (M00621)
  Cytochrome o ubiquinol oxidase (M00417)
  Dissimilatory nitrate reduction, nitrate => ammonia (M00530)
  Nicotinate degradation, nicotinate => fumarate (M00622)
  Catechol ortho-cleavage, catechol => 3-oxoadipate (M00568)
  Isoleucine biosynthesis, threonine => 2-oxobutanoate => isoleucine (M00570)
  F-type ATPase, prokaryotes and chloroplasts (M00157)
  Phosphate acetyltransferase-acetate kinase pathway, acetyl-CoA => acetate (M00579)
  Leucine biosynthesis, 2-oxoisovalerate => 2-oxoisocaproate (M00432)
  Fatty acid biosynthesis, initiation (M00082)
  Fatty acid biosynthesis, elongation (M00083)
  CAM (Crassulacean acid metabolism), dark (M00168)
  Pyruvate oxidation, pyruvate => acetyl-CoA (M00307)
  beta-Oxidation (M00087)
  Phosphatidylethanolamine (PE) biosynthesis, PA => PS => PE (M00093)
  Arginine biosynthesis, ornithine => arginine (M00844)
  dTDP-L-Rha biosynthesis, Glc-1P => dTDP-L-Rha (M00793)
  Lipoic acid biosynthesis, plants and bacteria, octanoyl-ACP => dihydrolipoyl-E2/H (M00881)
  Molybdenum cofactor biosynthesis, GTP => molybdenum cofactor (M00880)
  Pyrimidine deoxyribonucleotide biosynthesis, UDP => dTTP (M00938)
  Proline degradation, proline => glutamate (M00970)
  Guanine ribonucleotide degradation, GMP => Urate (M00959)
  Cobalamin biosynthesis, aerobic, uroporphyrinogen III => precorrin 2 => cobyrinate a,c-diamide (M00925)
  UDP-GlcNAc biosynthesis, prokaryotes, Fru-6P => UDP-GlcNAc (M00909)
  Adenine ribonucleotide degradation, AMP => Urate (M00958)
  UDP-MurNAc biosynthesis, Fru-6P => UDP-MurNAc (M00995)
  PreQ1 biosynthesis, GTP => 7-Aminomethyl-7-deazaguanine (M00988)
  UDP-ManNAc3NAcA biosynthesis, UDP-GlcNAc => UDP-ManNAc3NAcA (M01035)
  UDP-MurNAc biosynthesis, anhMurNAc => UDP-MurNAc (M00996)
  Methylcitrate cycle (M00982)
  GDP-Man biosynthesis, Fru-6P => GDP-Man (M01000)

## Related pathways
  Glycolysis / Gluconeogenesis; Citrate cycle (TCA cycle); Pentose phosphate pathway; Pentose and glucuronate interconversions; Fructose and mannose metabolism; Galactose metabolism; Ascorbate and aldarate metabolism; Fatty acid biosynthesis; Fatty acid degradation; Steroid biosynthesis; Ubiquinone and other terpenoid-quinone biosynthesis; Oxidative phosphorylation; Arginine biosynthesis; Purine metabolism; Pyrimidine metabolism; Alanine, aspartate and glutamate metabolism; Glycine, serine and threonine metabolism; Monobactam biosynthesis; Cysteine and methionine metabolism; Valine, leucine and isoleucine degradation; Valine, leucine and isoleucine biosynthesis; Lysine biosynthesis; Lysine degradation; Penicillin and cephalosporin biosynthesis; Arginine and proline metabolism; Carbapenem biosynthesis; Histidine metabolism; Tyrosine metabolism; Phenylalanine metabolism; Chlorocyclohexane and chlorobenzene degradation; Benzoate degradation; Fluorobenzoate degradation; Tryptophan metabolism; Phenylalanine, tyrosine and tryptophan biosynthesis; Novobiocin biosynthesis; Phenazine biosynthesis; beta-Alanine metabolism; Taurine and hypotaurine metabolism; Selenocompound metabolism; Cyanoamino acid metabolism; D-Amino acid metabolism; Glutathione metabolism; Starch and sucrose metabolism; Amino sugar and nucleotide sugar metabolism; Streptomycin biosynthesis; Polyketide sugar unit biosynthesis; Acarbose and validamycin biosynthesis; Lipopolysaccharide biosynthesis; O-Antigen nucleotide sugar biosynthesis; Exopolysaccharide biosynthesis; Peptidoglycan biosynthesis; Teichoic acid biosynthesis; Glycerolipid metabolism; Inositol phosphate metabolism; Glycerophospholipid metabolism; Ether lipid metabolism; alpha-Linolenic acid metabolism; Pyruvate metabolism; Dioxin degradation; Xylene degradation; Toluene degradation; Polycyclic aromatic hydrocarbon degradation; Chloroalkane and chloroalkene degradation; Naphthalene degradation; Aminobenzoate degradation; Glyoxylate and dicarboxylate metabolism; Nitrotoluene degradation; Propanoate metabolism; Styrene degradation; Butanoate metabolism; C5-Branched dibasic acid metabolism; One carbon pool by folate; Methane metabolism; Carbon fixation by Calvin cycle; Other carbon fixation pathways; Thiamine metabolism; Riboflavin metabolism; Vitamin B6 metabolism; Nicotinate and nicotinamide metabolism; Pantothenate and CoA biosynthesis; Biotin metabolism; Lipoic acid metabolism; Folate biosynthesis; Atrazine degradation; Porphyrin metabolism; Terpenoid backbone biosynthesis; Carotenoid biosynthesis; Pinene, camphor and geraniol degradation; Nitrogen metabolism; Sulfur metabolism; Caprolactam degradation; Biosynthesis of various alkaloids; Biosynthesis of various plant secondary metabolites; Biosynthesis of unsaturated fatty acids; Biosynthesis of vancomycin group antibiotics; Biosynthesis of type II polyketide backbone
